thiazole component of thiamine diphosphate biosynthesis II in an organism or community that the file does not name
Subsystem of filtered-Reactions.tbl (DriesClose/Validation-PaRMMoSaHN), a genome-scale metabolic model of an organism or community that the file does not name. It holds 4 reactions and 6 genes.

1. 1-Deoxy-D-xylulose-5-phosphate pyruvate-lyase (carboxylating) (rxn03909_c0), EC 2.2.1.7, 4.1.3.37
   H+ + Pyruvate + Glyceraldehyde3-phosphate → CO2 + 1-deoxy-D-xylulose5-phosphate  (cytosol)
   Genes: BCPNCO_10670 or BCPNCO_19650
   KEGG R05636; MetaNetX MNXR97831

2. thiazole synthase (rxn27289_c0), EC 2.8.1.10
   1-deoxy-D-xylulose5-phosphate + C-terminal Gly-NH-CH(2)-C(O)SH residue + Iminoglycine → 2 H2O + (2R,5Z)-4-methyl-5-[2-(phosphonatooxy)ethylidene]-2,5-dihydro-1,3-thiazole-2-carboxylate + C-terminal Gly-Gly residue  (cytosol)
   Genes: BCPNCO_14940

3. RXN-9787 (rxn25837_c0), EC 2.8.1.7
   L-Cysteine + a [ThiI sulfur-carrier protein]-L-cysteine → L-Alanine + a ThiI persulfide  (cytosol)
   Genes: BCPNCO_11450 or BCPNCO_15190 or BCPNCO_16820

4. RXN-9788 (rxn25838_c0), EC 2.8.1.7
   2 Reducedferredoxin + a ThiI persulfide + Adenylated-ThiS-Proteins → AMP + 2 Oxidizedferredoxin + a [ThiI sulfur-carrier protein]-L-cysteine + C-terminal Gly-NH-CH(2)-C(O)SH residue  (cytosol)
   Genes: BCPNCO_11450 or BCPNCO_15190 or BCPNCO_16820